glucosylglycerol biosynthesis in an organism or community that the file does not name
Subsystem of output_orthofinder_from_IAI1 (PaulineGHG/aucomana), a genome-scale metabolic model of an organism or community that the file does not name. It holds 3 reactions and 3 genes.

1. glucose-1-phosphate adenylyltransferase
   H+ + ATP + α-D-glucopyranose 1-phosphate → ADP-α-D-glucose + diphosphate  (cytosol)
   Genes: CP000802_1_3632

2. glycerol-3-phosphate dehydrogenase (NAD+)
   glycerone phosphate + NAD(P)H + H+ → sn-glycerol 3-phosphate + NAD(P)+  (cytosol)
   Genes: CP000802_1_3822

3. phosphoglucomutase
   α-D-glucopyranose 1-phosphate ⇌ D-glucopyranose 6-phosphate  (cytosol)
   Genes: CP000802_1_0733

Genes: CP000802_1_3632, CP000802_1_3822, CP000802_1_0733